Fatty acid elongation in Solitalea canadensis (strain ATCC 29591 / DSM 3403 / NBRC 15130 / NCIMB 12057 / USAM 9D)
Subsystem of Path2Models BMID000000142222, a genome-scale metabolic model of Solitalea canadensis (strain ATCC 29591 / DSM 3403 / NBRC 15130 / NCIMB 12057 / USAM 9D). It holds 8 reactions and 6 genes.
The model assigns no subsystems; reactions are grouped by the KEGG pathway of their KEGG reaction, so a group may be only a fragment of its pathway. Arrows are two-way because the pipeline did not curate directions.

reaction | equation | compartment | EC | gene rule | PMID
butanoyl-CoA:acetyl-CoA C-butanoyltransferase | CoA + 3-oxohexanoyl-CoA <=> acetyl-CoA(4-) + butanoyl-CoA | intracellular | 2.3.1.155, 2.3.1.16, 2.3.1.9 | Solca_1451 | -
(S)-hydroxyhexanoyl-CoA:NAD+ oxidoreductase | H(+) + NADH(2-) + 3-oxohexanoyl-CoA <=> (S)-3-hydroxyhexanoyl-CoA + NAD(+) | intracellular | 1.1.1.211, 1.1.1.35 | Solca_3143 | -
(S)-hydroxyoctanoyl-CoA:NAD+ oxidoreductase | H(+) + NADH(2-) + 3-oxooctanoyl-CoA <=> (S)-3-hydroxyoctanoyl-CoA + NAD(+) | intracellular | 1.1.1.211, 1.1.1.35 | Solca_3143 | -
(S)-hydroxydecanoyl-CoA:NAD+ oxidoreductase | H(+) + NADH(2-) + 3-oxodecanoyl-CoA <=> (S)-3-hydroxydecanoyl-CoA + NAD(+) | intracellular | 1.1.1.211, 1.1.1.35 | Solca_3143 | -
(S)-3-hydroxydodecanoyl-CoA:NAD+ oxidoreductase | H(+) + NADH(2-) + 3-oxolauroyl-CoA <=> (S)-3-hydroxylauroyl-CoA + NAD(+) | intracellular | 1.1.1.211, 1.1.1.35 | Solca_3143 | -
(S)-3-Hydroxytetradecanoyl-CoA:NAD+ oxidoreductase | H(+) + NADH(2-) + 3-oxotetradecanoyl-CoA <=> (S)-3-hydroxytetradecanoyl-CoA + NAD(+) | intracellular | 1.1.1.211, 1.1.1.35 | Solca_3143 | -
(S)-3-Hydroxyhexadecanoyl-CoA:NAD+ oxidoreductase | H(+) + NADH(2-) + 3-oxopalmitoyl-CoA(4-) <=> NAD(+) + (S)-3-hydroxypalmitoyl-CoA | intracellular | 1.1.1.211, 1.1.1.35 | Solca_3143 | -
Palmitoyl-CoA hydrolase | H2O + palmitoyl-CoA <=> H(+) + palmitate + CoA | intracellular | 3.1.2.2, 3.1.2.22 | Solca_0777 or Solca_3146 or Solca_3147 or Solca_3525 | -

Genes: Solca_1451, Solca_3143, Solca_0777, Solca_3146, Solca_3147, Solca_3525